A KEGG organism pathway
Organism: Wolbachia endosymbiont of Oryzaephilus surinamensis (Prokaryotes > Bacteria > Alphaproteobacteria > Wolbachia)
Genes are placed on KEGG's reference pathway by orthology. The organism may not use every step.

Reaction sequence 1:
1. Pyruvate + Thiamin diphosphate => 2-(alpha-Hydroxyethyl)thiamine diphosphate. Pyruvate + Thiamin diphosphate <=> 2-(alpha-Hydroxyethyl)thiamine diphosphate + CO2 (R00014, EC 1.2.4.1). Catalysed by pyruvate dehydrogenase E1 component subunit alpha: pdhA (MJ631_02170); pyruvate dehydrogenase E1 component subunit beta: MJ631_03635.
2. 2-(alpha-Hydroxyethyl)thiamine diphosphate + Enzyme N6-(lipoyl)lysine <=> [Dihydrolipoyllysine-residue acetyltransferase] S-acetyldihydrolipoyllysine + Thiamin diphosphate (R03270, EC 1.2.4.1). Catalysed by pyruvate dehydrogenase E1 component subunit alpha: pdhA; pyruvate dehydrogenase E1 component subunit beta: MJ631_03635.
3. [Dihydrolipoyllysine-residue acetyltransferase] S-acetyldihydrolipoyllysine => Acetyl-CoA + Enzyme N6-(dihydrolipoyl)lysine. Acetyl-CoA + Enzyme N6-(dihydrolipoyl)lysine <=> CoA + [Dihydrolipoyllysine-residue acetyltransferase] S-acetyldihydrolipoyllysine (R02569, EC 2.3.1.12). Catalysed by pyruvate dehydrogenase E2 component (dihydrolipoyllysine-residue acetyltransferase): MJ631_07250.
* Alternative to steps 1-3: Pyruvate => Acetyl-CoA. Pyruvate + CoA + NAD+ <=> Acetyl-CoA + CO2 + NADH + H+ (R00209, EC 1.2.1.104). Catalysed by pyruvate dehydrogenase E1 component subunit alpha: pdhA; pyruvate dehydrogenase E1 component subunit beta: MJ631_03635; dihydrolipoyl dehydrogenase: lpdA (MJ631_05530), lpdA (MJ631_02145); pyruvate dehydrogenase E2 component (dihydrolipoyllysine-residue acetyltransferase): MJ631_07250.
4. Enzyme N6-(dihydrolipoyl)lysine <=> Enzyme N6-(lipoyl)lysine. Enzyme N6-(dihydrolipoyl)lysine + NAD+ <=> Enzyme N6-(lipoyl)lysine + NADH + H+ (R07618, EC 1.8.1.4). Catalysed by dihydrolipoyl dehydrogenase: lpdA.

Reaction sequence 2:
1. Octanoyl-[acp] => [Lipoyl-carrier protein E2]-N6-octanoyl-L-lysine. Octanoyl-[acp] + Lipoyl-carrier protein E2 <=> [Lipoyl-carrier protein E2]-N6-octanoyl-L-lysine + Acyl-carrier protein (R12427, EC 2.3.1.181). Catalysed by lipoyl(octanoyl) transferase: lipB (MJ631_06690).
2. [Lipoyl-carrier protein E2]-N6-octanoyl-L-lysine => Enzyme N6-(dihydrolipoyl)lysine. [Lipoyl-carrier protein E2]-N6-octanoyl-L-lysine + [Fe-S] cluster scaffold protein carrying a [4Fe-4S]2+ cluster + 2 S-Adenosyl-L-methionine + 2 Reduced [2Fe-2S] ferredoxin + 8 H+ <=> Enzyme N6-(dihydrolipoyl)lysine + [Fe-S] cluster scaffold protein + 2 Hydrogen sulfide + 4 Fe2+ + 2 L-Methionine + 2 5'-Deoxyadenosine + 2 Oxidized [2Fe-2S] ferredoxin (R12423, EC 2.8.1.8). Catalysed by lipoyl synthase: lipA (MJ631_03555).
3. From the substrate of step 1: Octanoyl-[acp] => [Glycine cleavage system H]-N6-octanoyl-L-lysine. Octanoyl-[acp] + Glycine cleavage system H <=> [Glycine cleavage system H]-N6-octanoyl-L-lysine + Acyl-carrier protein (R12428, EC 2.3.1.181). Catalysed by lipoyl(octanoyl) transferase: lipB.
4. [Glycine cleavage system H]-N6-octanoyl-L-lysine => Dihydrolipoylprotein. [Glycine cleavage system H]-N6-octanoyl-L-lysine + [Fe-S] cluster scaffold protein carrying a [4Fe-4S]2+ cluster + 2 S-Adenosyl-L-methionine + 2 Reduced [2Fe-2S] ferredoxin + 8 H+ <=> Dihydrolipoylprotein + [Fe-S] cluster scaffold protein + 2 Hydrogen sulfide + 4 Fe2+ + 2 L-Methionine + 2 5'-Deoxyadenosine + 2 Oxidized [2Fe-2S] ferredoxin (R12424, EC 2.8.1.8). Catalysed by lipoyl synthase: lipA.

Further reactions:
* Dihydrolipoylprotein <=> Lipoylprotein. Dihydrolipoylprotein + NAD+ <=> Lipoylprotein + NADH + H+ (R03815, EC 1.8.1.4). Catalysed by dihydrolipoyl dehydrogenase: lpdA.
* 2-Oxoglutarate + Thiamin diphosphate => 3-Carboxy-1-hydroxypropyl-ThPP. 2-Oxoglutarate + Thiamin diphosphate <=> 3-Carboxy-1-hydroxypropyl-ThPP + CO2 (R00621, EC 1.2.4.2). Catalysed by 2-oxoglutarate dehydrogenase E1 component: MJ631_00195.
* 3-Carboxy-1-hydroxypropyl-ThPP + Enzyme N6-(lipoyl)lysine <=> [Dihydrolipoyllysine-residue succinyltransferase] S-succinyldihydrolipoyllysine + Thiamin diphosphate (R03316, EC 1.2.4.2). Catalysed by 2-oxoglutarate dehydrogenase E1 component: MJ631_00195.
* [Dihydrolipoyllysine-residue succinyltransferase] S-glutaryldihydrolipoyllysine => Enzyme N6-(dihydrolipoyl)lysine + Glutaryl-CoA. Glutaryl-CoA + Enzyme N6-(dihydrolipoyl)lysine <=> CoA + [Dihydrolipoyllysine-residue succinyltransferase] S-glutaryldihydrolipoyllysine (R02571, EC 2.3.1.61). Catalysed by 2-oxoglutarate dehydrogenase E2 component (dihydrolipoamide succinyltransferase): odhB (MJ631_02300).
* [Dihydrolipoyllysine-residue succinyltransferase] S-succinyldihydrolipoyllysine => Succinyl-CoA + Enzyme N6-(dihydrolipoyl)lysine. Succinyl-CoA + Enzyme N6-(dihydrolipoyl)lysine <=> CoA + [Dihydrolipoyllysine-residue succinyltransferase] S-succinyldihydrolipoyllysine (R02570, EC 2.3.1.61). Catalysed by 2-oxoglutarate dehydrogenase E2 component (dihydrolipoamide succinyltransferase): odhB.

The pathway described above: Lipoic acid metabolism - Wolbachia endosymbiont of Oryzaephilus surinamensis
KEGG pathway ssiv00785
Class: Metabolism > Metabolism of cofactors and vitamins

Modules complete in this genome:
* Pyruvate oxidation, pyruvate => acetyl-CoA (M00307)
* Lipoic acid biosynthesis, plants and bacteria, octanoyl-ACP => dihydrolipoyl-E2/H (M00881)
